One subsystem of GCA_003479805.1 (dienerlab/2026_strain_course), a genome-scale metabolic model of an organism or community that the file does not name: 25 reactions and 1 gene.

- H2O + NADP + 2,5-Dioxopentanoate <=> 2 H+ + NADPH + 2-Oxoglutarate in the cytosol. 2,5-dioxopentanoate:NADP+ 5-oxidoreductase (EC 1.2.1.3), encoded by QUHV01000007_1_54.
- H2O + NAD + Acetaldehyde => 2 H+ + NADH + Acetate in the cytosol. Acetaldehyde:NAD+ oxidoreductase (EC 1.2.1.3), encoded by QUHV01000007_1_54.
- 2 H+ + NADH + beta-Alanine <=> H2O + NAD + 3-Aminopropanal in the cytosol. 3-aminopropanal:NAD+ oxidoreductase (EC 1.2.1.3), encoded by QUHV01000007_1_54.
- H2O + NAD + D-Glyceraldehyde => 2 H+ + NADH + Glycerate in the cytosol. D-Glyceraldehyde:NAD+ oxidoreductase (EC 1.2.1.3), encoded by QUHV01000007_1_54.
- H2O + NADP + 4-Aminobutanal => 2 H+ + NADPH + GABA in the cytosol. 4-Aminobutyraldehyde:NAD+ oxidoreductase (EC 1.2.1.3), encoded by QUHV01000007_1_54.
- H2O + NAD + 4-Aminobutanal => 2 H+ + NADH + GABA in the cytosol. 4-aminobutanal:NAD+ 1-oxidoreductase (EC 1.2.1.3), encoded by QUHV01000007_1_54.
- H2O + NAD + Indoleacetaldehyde <=> 2 H+ + NADH + Indoleacetate in the cytosol. Indole-3-acetaldehyde:NAD+ oxidoreductase (EC 1.2.1.3), encoded by QUHV01000007_1_54.
- H2O + NAD + 2-Propyn-1-al <=> 2 H+ + NADH + Propynoate in the cytosol. 2-Propyn-1-al:NAD+ oxidoreductase (EC 1.2.1.3), encoded by QUHV01000007_1_54.
- 2 H2O + NAD + Glucurone => 3 H+ + NADH + D-Glucarate in the cytosol. D-Glucuronolactone:NAD+ oxidoreductase (EC 1.2.1.3), encoded by QUHV01000007_1_54.
- H2O + NAD + 4-Trimethylammoniobutanal <=> 2 H+ + NADH + gamma-butyrobetaine in the cytosol. 4-Trimethylammoniobutanal:NAD+ 1-oxidoreductase (EC 1.2.1.3), encoded by QUHV01000007_1_54.
- H2O + NAD + Protocatechuatealdehyde <=> 2 H+ + NADH + Homoprotocatechuate in the cytosol. 3,4-Dihydroxyphenylacetaldehyde:NAD+ oxidoreductase (EC 1.2.1.3), encoded by QUHV01000007_1_54.
- H2O + NAD + 3-Oxo-2-methylpropanoate <=> 2 H+ + NADH + Methylmalonate in the cytosol. (S)-Methylmalonate semialdehyde:NAD+ oxidoreductase (EC 1.2.1.3), encoded by QUHV01000007_1_54.
- H2O + NAD + Imidazole acetaldehyde <=> 2 H+ + NADH + 4-Imidazoleacetate in the cytosol. Imidazole acetaldehyde:NAD+ oxidoreductase (EC 1.2.1.3), encoded by QUHV01000007_1_54.
- H2O + NAD + 3alpha,7alpha-Dihydroxy-5beta-cholestan-26-al <=> 2 H+ + NADH + 3alpha,7alpha-Dihydroxy-5beta-cholestanate in the cytosol. 3alpha,7alpha-Dihydroxy-5beta-cholestan-26-al:NAD+ oxidoreductase (EC 1.2.1.3), encoded by QUHV01000007_1_54.
- H2O + NAD + 3,4-Dihydroxymandelaldehyde <=> 2 H+ + NADH + Dihydroxymandelic acid in the cytosol. 3,4-Dihydroxymandelaldehyde:NAD+ oxidoreductase (EC 1.2.1.3), encoded by QUHV01000007_1_54.
- H2O + NAD + 3-Methoxy-4-hydroxyphenylglycolaldehyde <=> 2 H+ + NADH + Vanillylmandelic acid in the cytosol. 3-Methoxy-4-hydroxyphenylglycolaldehyde:NAD+ oxidoreductase (EC 1.2.1.3), encoded by QUHV01000007_1_54.
- H2O + NAD + 5-Hydroxyindoleacetaldehyde <=> 2 H+ + NADH + 5-Hydroxyindoleacetate in the cytosol. 5-Hydroxyindoleacetaldehyde:NAD+ oxidoreductase (EC 1.2.1.3), encoded by QUHV01000007_1_54.
- H2O + NAD + N4-Acetylaminobutanal <=> 2 H+ + NADH + 4-Acetamidobutanoate in the cytosol. N4-Acetylaminobutanal:NAD+ oxidoreductase (EC 1.2.1.3), encoded by QUHV01000007_1_54.
- H2O + NAD + 2-Chloroethanal <=> 2 H+ + NADH + Chloroacetic acid in the cytosol. Chloroacetaldehyde:NAD+ oxidoreductase (EC 1.2.1.3), encoded by QUHV01000007_1_54.
- H2O + NAD + Perillaldehyde <=> 2 H+ + NADH + Perillic acid in the cytosol. Aldehyde:NAD+ oxidoreductase (EC 1.2.1.3), encoded by QUHV01000007_1_54.
- H2O + NAD + octanal <=> 2 H+ + NADH + octanoate in the cytosol. 1-octanal dehydrogenase (NAD+) (EC 1.2.1.3), encoded by QUHV01000007_1_54.
- H2O + NAD + 1-Octanal <=> 2 H+ + NADH + octanoate in the cytosol. fatty aldehyde dehydrogenase (EC 1.2.1.3), encoded by QUHV01000007_1_54.
- H2O + NADP + Acetaldehyde => 2 H+ + NADPH + Acetate in the cytosol. aldehyde dehydrogenase, putative / antiquitin, putative (EC 1.2.1.3), encoded by QUHV01000007_1_54.
- H2O + NAD + 3-Butyn-1-al <=> 2 H+ + NADH + 3-Butynoate in the cytosol. 3-Butyn-1-al:NAD+ oxidoreductase (EC 1.2.1.3), encoded by QUHV01000007_1_54.
- H2O + NAD + 2-Oxopropanal => 2 H+ + Pyruvate + NADH in the cytosol. ALDEHYDE DEHYDROGENASE (EC 1.2.1.3), encoded by QUHV01000007_1_54.

Subsystem: limonene degradation IV (anaerobic)